One subsystem of AGORA 1.03 Bifidobacterium ruminantium DSM 6489, a genome-scale metabolic model of Bifidobacterium ruminantium DSM 6489: 4 reactions and 2 genes.

- proton + Nicotinamide adenine dinucleotide phosphate - reduced + Oxidized thioredoxin <-> Nicotinamide adenine dinucleotide phosphate + Reduced thioredoxin in the cytosol. Thioredoxin reductase (EC 1.8.1.9), encoded by g.239970.CDS.1248.
- 2 Reduced glutathione + thiosulfate(2-) <-> Oxidized glutathione + Hydrogen sulfide + Sulfite in the cytosol. Thiosulfate thiol sulfurtransferase, encoded by g.239970.CDS.639.
- AMP + Flavin adenine dinucleotide oxidized + 2 proton + Sulfite <-> 5-adenylyl sulfate(2-) + Flavin adenine dinucleotide reduced in the cytosol. AMP,sulfite:(FAD) oxidoreductase, no gene assigned.
- 5 proton + 3 Nicotinamide adenine dinucleotide phosphate - reduced + Sulfite -> 3 Water + Hydrogen sulfide + 3 Nicotinamide adenine dinucleotide phosphate in the cytosol. sulfite reductase (NADPH2), no gene assigned.

Genes: g.239970.CDS.1248, g.239970.CDS.639

Subsystem: Sulfur metabolism